One subsystem of Path2Models BMID000000142390, a genome-scale metabolic model of Escherichia coli str. K-12 substr. MDS42: 29 reactions and 30 genes.
The model assigns no subsystems; reactions are grouped by the KEGG pathway of their KEGG reaction, so a group may be only a fragment of its pathway. Arrows are two-way because the pipeline did not curate directions.

reaction | equation | compartment | EC | gene rule | PMID
D-fructose-1,6-bisphosphate D-glyceraldehyde-3-phosphate-lyase (glycerone-phosphate-forming) | D-fructofuranose 1,6-bisphosphate(4-) ⇌ D-glyceraldehyde 3-phosphate + glycerone phosphate | intracellular | 4.1.2.13 | ECMDS42_2425 | -
2-dehydro-3-deoxy-D-gluconate-6-phosphate D-glyceraldehyde-3-phosphate-lyase | pyruvate + D-glyceraldehyde 3-phosphate ⇌ 2-dehydro-3-deoxy-6-phosphonato-D-gluconate(3-) | intracellular | 4.1.2.-, 4.1.2.14 | ECMDS42_1527 | -
ATP:2-dehydro-3-deoxy-D-gluconate 6-phosphotransferase | H(+) + 2-dehydro-3-deoxy-6-phosphonato-D-gluconate(3-) + ADP ⇌ ATP + 2-dehydro-3-deoxy-D-gluconate | intracellular | 2.7.1.45 | ECMDS42_2961 | -
6-Phospho-D-gluconate hydro-lyase(2-dehydro-3-deoxy-6-phospho-D-gluconate-forming) | H2O + 2-dehydro-3-deoxy-6-phosphonato-D-gluconate(3-) ⇌ 6-phosphonatooxy-D-gluconate | intracellular | 4.2.1.12 | ECMDS42_1528 | -
6-phospho-D-gluconate:NADP+ 2-oxidoreductase (decarboxylating) | CO(2) + D-ribulose 5-phosphate(2-) + NADPH ⇌ 6-phosphonatooxy-D-gluconate + NADP(+) | intracellular | 1.1.1.-, 1.1.1.44 | ECMDS42_1643 | -
6-Phospho-D-glucono-1,5-lactone lactonohydrolase | H2O + 6-O-phosphono-D-glucono-1,5-lactone ⇌ H(+) + 6-phosphonatooxy-D-gluconate | intracellular | 3.1.1.31 | ECMDS42_0617 | -
ATP:D-Gluconate 6-phosphotransferase | H(+) + 6-phosphonatooxy-D-gluconate + ADP ⇌ ATP + D-gluconate | intracellular | 2.7.1.12 | ECMDS42_2881 or ECMDS42_3707 | -
D-gluconate:NADP+ 2-oxidoreductase | H(+) + 2-dehydro-D-gluconate + NADPH ⇌ D-gluconate + NADP(+) | intracellular | 1.1.1.215 | ECMDS42_2990 | -
D-Gluconate:(acceptor) 2-oxidoreductase | H(+) + D-gluconate + FAD ⇌ H(+) + FADH2 + 2-dehydro-D-gluconate | intracellular | 1.1.99.3 | ECMDS42_2990 | -
D-glucose-6-phosphate:NADP+ 1-oxidoreductase | H(+) + 6-O-phosphono-D-glucono-1,5-lactone + NADPH ⇌ NADP(+) + beta-D-glucose 6-phosphate(2-) | intracellular | 1.1.1.49 | ECMDS42_1529 | -
alpha-D-Glucose 6-phosphate ketol-isomerase | alpha-D-glucose 6-phosphate(2-) ⇌ beta-D-glucose 6-phosphate(2-) | intracellular | 5.1.3.15, 5.3.1.9 | ECMDS42_3463 or ECMDS42_1455 | -
2-deoxy-D-ribose-5-phosphate acetaldehyde-lyase (D-glyceraldehyde-3-phosphate-forming) | D-glyceraldehyde 3-phosphate + acetaldehyde ⇌ 2-deoxy-D-ribofuranose 5-phosphate(2-) | intracellular | 4.1.2.4 | ECMDS42_3738 | -
R02750 | H(+) + 2-deoxy-D-ribofuranose 5-phosphate(2-) + ADP ⇌ ATP + Deoxyribose | intracellular | 2.7.1.15 | ECMDS42_3190 | -
2-deoxy-D-ribose 1-phosphate 1,5-phosphomutase | 2-deoxy-alpha-D-ribose 1-phosphate(2-) ⇌ 2-deoxy-D-ribofuranose 5-phosphate(2-) | intracellular | 5.4.2.7 | ECMDS42_3740 | -
Sedoheptulose-7-phosphate:D-glyceraldehyde-3-phosphate glycolaldehyde transferase | sedoheptulose 7-phosphate(2-) + D-glyceraldehyde 3-phosphate ⇌ D-xylulose 5-phosphate(2-) + D-ribose 5-phosphate | intracellular | 2.2.1.1 | ECMDS42_2007 or ECMDS42_2434 | -
ATP:D-ribose-5-phosphate diphosphotransferase | H(+) + AMP + 5-phosphoribosyl diphosphate ⇌ ATP + D-ribose 5-phosphate | intracellular | 2.7.6.1 | ECMDS42_0994 | -
D-Ribose 1,5-phosphomutase | alpha-D-ribose 1-phosphate(2-) ⇌ D-ribose 5-phosphate | intracellular | 5.4.2.2, 5.4.2.7 | ECMDS42_3740 or ECMDS42_0544 | -
ATP:D-ribose 5-phosphotransferase | H(+) + ADP + D-ribose 5-phosphate ⇌ ATP + beta-D-ribose | intracellular | 2.7.1.15 | ECMDS42_3190 | -
D-ribose-5-phosphate aldose-ketose-isomerase | D-ribulose 5-phosphate(2-) ⇌ D-ribose 5-phosphate | intracellular | 5.3.1.20, 5.3.1.6 | ECMDS42_2414 or ECMDS42_3529 | -
D-Ribulose-5-phosphate 3-epimerase | D-xylulose 5-phosphate(2-) ⇌ D-ribulose 5-phosphate(2-) | intracellular | 5.1.3.1 | ECMDS42_2832 | -
D-Fructose 6-phosphate:D-glyceraldehyde-3-phosphate glycolaldehyde transferase | D-xylulose 5-phosphate(2-) + D-erythrose 4-phosphate(2-) ⇌ D-glyceraldehyde 3-phosphate + beta-D-fructofuranose 6-phosphate(2-) | intracellular | 2.2.1.1 | ECMDS42_2007 or ECMDS42_2434 | -
sedoheptulose-7-phosphate:D-glyceraldehyde-3-phosphate glyceronetransferase | D-erythrose 4-phosphate(2-) + beta-D-fructofuranose 6-phosphate(2-) ⇌ sedoheptulose 7-phosphate(2-) + D-glyceraldehyde 3-phosphate | intracellular | 2.2.1.2 | ECMDS42_0008 or ECMDS42_2006 | -
ATP:D-fructose-6-phosphate 1-phosphotransferase | H(+) + D-fructofuranose 1,6-bisphosphate(4-) + ADP ⇌ ATP + beta-D-fructofuranose 6-phosphate(2-) | intracellular | 2.7.1.11 | ECMDS42_1398 or ECMDS42_3354 or ECMDS42_3363 or ECMDS42_3673 | -
D-Fructose-1,6-bisphosphate 1-phosphohydrolase | H2O + D-fructofuranose 1,6-bisphosphate(4-) ⇌ beta-D-fructofuranose 6-phosphate(2-) + phosphate | intracellular | 3.1.3.11 | ECMDS42_3363 or ECMDS42_3673 or ECMDS42_1398 or ECMDS42_3354 | -
alpha-D-Glucose 6-phosphate ketol-isomerase | beta-D-fructofuranose 6-phosphate(2-) ⇌ alpha-D-glucose 6-phosphate(2-) | intracellular | 5.3.1.9 | ECMDS42_3463 | -
ADP:D-fructose-6-phosphate 1-phosphotransferase | H(+) + AMP + D-fructofuranose 1,6-bisphosphate(4-) ⇌ ADP + beta-D-fructofuranose 6-phosphate(2-) | intracellular | 2.7.1.146 | ECMDS42_1398 or ECMDS42_3354 or ECMDS42_3363 or ECMDS42_3673 | -
ATP:ribose-1,5-bisphosphate phosphotransferase | 5-phosphoribosyl diphosphate + ADP ⇌ ATP + alpha-D-ribose 1,5-bisphosphate | intracellular | 2.7.4.23 | ECMDS42_3533 | -
D-glucose:ubiquinone oxidoreductase | D-glucono-1,5-lactone + Ubiquinol ⇌ D-glucopyranose + Ubiquinone | intracellular | 1.1.5.2 | ECMDS42_0115 | -
D-glucose:acceptor 1-oxidoreductase | AH2 + D-glucono-1,5-lactone ⇌ D-glucopyranose + an oxidized electron acceptor | intracellular | 1.1.99.10, 1.1.99.35 | ECMDS42_0115 | -

Subsystem: Pentose phosphate pathway